Pathway: D-Amino acid metabolism - Chlamydia trachomatis RC-J/966
KEGG pathway ctmj00470
Organism: Chlamydia trachomatis RC-J/966 (Prokaryotes > Bacteria > Chlamydiota > Chlamydia)
The steps and any description are KEGG's general ones. This genome's genes are matched to them by orthology.
Class: Metabolism > Metabolism of other amino acids

Reactions
* D-Alanine => D-Alanyl-D-alanine. ATP + 2 D-Alanine <=> ADP + Orthophosphate + D-Alanyl-D-alanine (R01150, EC 6.3.2.4). Catalysed by D-alanine-D-alanine ligase: CTRC966_04045.
* D-Glutamate => UDP-N-acetylmuramoyl-L-alanyl-D-glutamate. ATP + UDP-N-acetylmuramoyl-L-alanine + D-Glutamate <=> ADP + Orthophosphate + UDP-N-acetylmuramoyl-L-alanyl-D-glutamate (R02783, EC 6.3.2.9). Catalysed by UDP-N-acetylmuramoylalanine--D-glutamate ligase: murD (CTRC966_04025).
* LL-2,6-Diaminoheptanedioate <=> meso-2,6-Diaminoheptanedioate (R02735, EC 5.1.1.7). Catalysed by diaminopimelate epimerase: dapF (CTRC966_02250).
